Terpenoid backbone biosynthesis in Rothia dentocariosa (strain ATCC 17931 / CDC X599 / XDIA)
Subsystem of Path2Models BMID000000140642, a genome-scale metabolic model of Rothia dentocariosa (strain ATCC 17931 / CDC X599 / XDIA). It holds 17 reactions and 22 genes.
The model assigns no subsystems; reactions are grouped by the KEGG pathway of their KEGG reaction, so a group may be only a fragment of its pathway. Arrows are two-way because the pipeline did not curate directions.

reaction | equation | compartment | EC | gene rule | PMID
1-Deoxy-D-xylulose-5-phosphate pyruvate-lyase (carboxylating) | H(+) + pyruvate + D-glyceraldehyde 3-phosphate <-> CO(2) + 1-deoxy-D-xylulose 5-phosphate(2-) | intracellular | 2.2.1.7 | dxs [HMPREF0733_11775] or MetaCyc_GHPW_1820_MONOMER | -
1-Deoxy-D-xylulose-5-phosphate isomeroreductase | H(+) + NADPH + 1-deoxy-D-xylulose 5-phosphate(2-) <-> 2-C-methyl-D-erythritol 4-phosphate(2-) + NADP(+) | intracellular | 1.1.1.267 | dxr [HMPREF0733_11540] or MetaCyc_GHPW_1579_MONOMER | -
CTP: 2-C-Methyl-D-erythritol 4-phosphate cytidylyltransferase | H(+) + diphosphate(3-) + 4-CDP-2-C-methyl-D-erythritol(2-) <-> H(+) + 2-C-methyl-D-erythritol 4-phosphate(2-) + CTP(3-) | intracellular | 2.7.7.60 | ispD [HMPREF0733_11267] or MetaCyc_GHPW_1296_MONOMER | -
dimethyallyl diphosphate:NADP+ oxidoreductase | Dimethylallyl diphosphate + H2O + NADP(+) <-> H(+) + NADPH + 1-hydroxy-2-methyl-2-(E)-butenyl 4-diphosphate | intracellular | 1.17.1.2 | HMPREF0733_RS00940 [HMPREF0733_10200] or MetaCyc_GHPW_203_MONOMER | -
(E)-4-hydroxy-3-methylbut-2-en-1-yl-diphosphate:oxidized ferredoxin oxidoreductase (hydrating) | H(+) + 2-C-methyl-D-erythritol 2,4-cyclic diphosphate(2-) + 2 reduced ferredoxin <-> 2 oxidized ferredoxin + H2O + 1-hydroxy-2-methyl-2-(E)-butenyl 4-diphosphate | intracellular | 1.17.7.1 | ispG [HMPREF0733_11542] or MetaCyc_GHPW_1581_MONOMER | -
R08210 | Dimethylallyl diphosphate + H2O + NAD(+) <-> H(+) + NADH(2-) + 1-hydroxy-2-methyl-2-(E)-butenyl 4-diphosphate | intracellular | 1.17.1.2 | HMPREF0733_RS00940 [HMPREF0733_10200] | -
isopentenyl-diphosphate:NAD(P)+ oxidoreductase | H2O + NADP(+) + Isopentenyl diphosphate <-> H(+) + NADPH + 1-hydroxy-2-methyl-2-(E)-butenyl 4-diphosphate | intracellular | 1.17.1.2 | HMPREF0733_RS00940 [HMPREF0733_10200] or MetaCyc_GHPW_203_MONOMER | -
isopentenyl-diphosphate:NAD+ oxidoreductase | H2O + NAD(+) + Isopentenyl diphosphate <-> H(+) + NADH(2-) + 1-hydroxy-2-methyl-2-(E)-butenyl 4-diphosphate | intracellular | 1.17.1.2 | HMPREF0733_RS00940 [HMPREF0733_10200] | -
ATP:4-(Cytidine 5'-diphospho)-2-C-methyl-D-erythritol 2-phosphotransferase | H(+) + 4-CDP-2-C-methyl-D-erythritol 2-phosphate + ADP <-> 4-CDP-2-C-methyl-D-erythritol(2-) + ATP | intracellular | 2.7.1.148 | HMPREF0733_RS06680 [HMPREF0733_11408] or MetaCyc_GHPW_1444_MONOMER | -
2-Phospho-4-(cytidine 5'-diphospho)-2-C-methyl-D-erythritol CMP-lyase (cyclizing) | 4-CDP-2-C-methyl-D-erythritol 2-phosphate <-> 2-C-methyl-D-erythritol 2,4-cyclic diphosphate(2-) + CMP | intracellular | 4.6.1.12 | ispF [HMPREF0733_11268] or MetaCyc_GHPW_1297_MONOMER | -
Isopentenyl-diphosphate delta3-delta2-isomerase | Dimethylallyl diphosphate <-> Isopentenyl diphosphate | intracellular | 5.3.3.2 | - | -
GPPSYN-RXN | Dimethylallyl diphosphate + Isopentenyl diphosphate <-> Geranyl diphosphate + diphosphate(3-) | intracellular | 2.5.1.1, 2.5.1.10, 2.5.1.29 | HMPREF0733_RS07900 [HMPREF0733_11659] | -
Z-farnesyl diphosphate synthase | 3 H(+) + Geranyl diphosphate + Isopentenyl diphosphate <-> diphosphate(3-) + (2Z,6E)-Farnesyl diphosphate | intracellular | 2.5.1.68 | uppS [HMPREF0733_11386] | -
Geranyl-diphosphate:isopentenyl-diphosphate geranyltrans-transferase | Geranyl diphosphate + Isopentenyl diphosphate <-> diphosphate(3-) + Farnesyl diphosphate | intracellular | 2.5.1.1, 2.5.1.10, 2.5.1.29 | HMPREF0733_RS07900 [HMPREF0733_11659] | -
(2E,6E)-farnesyl-diphosphate:isopentenyl-diphosphate cistransferase (adding 8 isopentenyl units) | Farnesyl diphosphate + 8 Isopentenyl diphosphate <-> 8 diphosphate(3-) + Undecaprenyl diphosphate | intracellular | 2.5.1.31 | HMPREF0733_RS09180 [HMPREF0733_11919] or MetaCyc_GHPW_1422_MONOMER or MetaCyc_GHPW_1973_MONOMER | -
trans,trans-Farnesyl-diphosphate:isopentenyl-diphosphate farnesyltranstransferase | Farnesyl diphosphate + Isopentenyl diphosphate <-> diphosphate(3-) + Geranylgeranyl diphosphate | intracellular | 2.5.1.29 | HMPREF0733_RS07900 [HMPREF0733_11659] or MetaCyc_GHPW_1703_MONOMER | -
(2E,6E)-farnesyl-diphosphate:isopentenyl-diphosphate farnesyltranstransferase (adding 4 isopentenyl units) | Farnesyl diphosphate + 4 Isopentenyl diphosphate <-> 4 diphosphate(3-) + all-trans-Heptaprenyl diphosphate | intracellular | 2.5.1.30 | HMPREF0733_RS01935 [HMPREF0733_10406] or MetaCyc_GHPW_414_MONOMER | -